Pathway: Biosynthesis of amino acids - Streptococcus pyogenes STAB901 (serotype M44)
KEGG pathway spyo01230
Organism: Streptococcus pyogenes STAB901 (serotype M44) (Prokaryotes > Bacteria > Bacilli > Streptococcus)
Genes are placed on KEGG's reference pathway by orthology. The organism may not use every step.
Class: Pathway map

[Glycolysis, core module involving three-carbon compounds (module M00002, complete in this genome)]
Step 1: Glycerone phosphate <=> D-Glyceraldehyde 3-phosphate. D-Glyceraldehyde 3-phosphate <=> Glycerone phosphate (R01015, EC 5.3.1.1). Catalysed by triosephosphate isomerase (TIM): STAB901_02815.
Step 2: D-Glyceraldehyde 3-phosphate <=> 3-Phospho-D-glyceroyl phosphate. D-Glyceraldehyde 3-phosphate + Orthophosphate + NAD+ <=> 3-Phospho-D-glyceroyl phosphate + NADH + H+ (R01061, EC 1.2.1.12). Catalysed by glyceraldehyde 3-phosphate dehydrogenase (phosphorylating): STAB901_01405.
Step 3: 3-Phospho-D-glyceroyl phosphate <=> 3-Phospho-D-glycerate. ATP + 3-Phospho-D-glycerate <=> ADP + 3-Phospho-D-glyceroyl phosphate (R01512, EC 2.7.2.3). Catalysed by phosphoglycerate kinase: STAB901_07760.
Step 4: 3-Phospho-D-glycerate <=> 2-Phospho-D-glycerate. 2-Phospho-D-glycerate <=> 3-Phospho-D-glycerate (R01518, EC 5.4.2.11). Catalysed by 2,3-bisphosphoglycerate-dependent phosphoglycerate mutase: STAB901_06090.
Step 5: 2-Phospho-D-glycerate <=> Phosphoenolpyruvate. 2-Phospho-D-glycerate <=> Phosphoenolpyruvate + H2O (R00658, EC 4.2.1.11). Catalysed by enolase 1/2/3: STAB901_03055.
Step 6: Phosphoenolpyruvate => Pyruvate. ATP + Pyruvate <=> ADP + Phosphoenolpyruvate (R00200, EC 2.7.1.40). Catalysed by pyruvate kinase: STAB901_05520.

[Pentose phosphate pathway, non-oxidative phase, fructose-6P => ribose-5P (module M00007, complete in this genome)]
Step 1: D-Fructose 6-phosphate + D-Glyceraldehyde 3-phosphate <=> D-Erythrose 4-phosphate + D-Xylulose 5-phosphate (R01067, EC 2.2.1.1). Catalysed by transketolase: STAB901_06915.
Step 2: D-Erythrose 4-phosphate + D-Fructose 6-phosphate <=> Sedoheptulose 7-phosphate + D-Glyceraldehyde 3-phosphate. Sedoheptulose 7-phosphate + D-Glyceraldehyde 3-phosphate <=> D-Erythrose 4-phosphate + D-Fructose 6-phosphate (R08575, EC 2.2.1.2). Catalysed by transaldolase: STAB901_06920, STAB901_08090.
Step 3: Sedoheptulose 7-phosphate + D-Glyceraldehyde 3-phosphate <=> D-Ribose 5-phosphate + D-Xylulose 5-phosphate (R01641, EC 2.2.1.1). Catalysed by transketolase: STAB901_06915.
Step 4: D-Xylulose 5-phosphate <=> D-Ribulose 5-phosphate. D-Ribulose 5-phosphate <=> D-Xylulose 5-phosphate (R01529, EC 5.1.3.1). Catalysed by ribulose-phosphate 3-epimerase: STAB901_01360.
Step 5: D-Ribulose 5-phosphate <=> D-Ribose 5-phosphate. D-Ribose 5-phosphate <=> D-Ribulose 5-phosphate (R01056, EC 5.3.1.6). Catalysed by ribose 5-phosphate isomerase A: STAB901_03740.

[Proline biosynthesis, glutamate => proline (module M00015, complete in this genome)]
Step 1: L-Glutamate => L-Glutamyl 5-phosphate. ATP + L-Glutamate <=> ADP + L-Glutamyl 5-phosphate (R00239, EC 2.7.2.11). Catalysed by glutamate 5-kinase: STAB901_06895.
Step 2: L-Glutamyl 5-phosphate => L-Glutamate 5-semialdehyde. L-Glutamate 5-semialdehyde + Orthophosphate + NADP+ <=> L-Glutamyl 5-phosphate + NADPH + H+ (R03313, EC 1.2.1.41). Catalysed by glutamate-5-semialdehyde dehydrogenase: proA (STAB901_06890).
Step 3: L-Glutamate 5-semialdehyde => (S)-1-Pyrroline-5-carboxylate. L-Glutamate 5-semialdehyde <=> (S)-1-Pyrroline-5-carboxylate + H2O (R03314). Non-enzymatic.
Step 4: (S)-1-Pyrroline-5-carboxylate => L-Proline. L-Proline + NADP+ <=> (S)-1-Pyrroline-5-carboxylate + NADPH + H+ (R01251, EC 1.5.1.2). Catalysed by pyrroline-5-carboxylate reductase: STAB901_00735.

[Cysteine biosynthesis, serine => cysteine (module M00021, complete in this genome)]
Step 1: L-Serine => O-Acetyl-L-serine. L-Serine + Acetyl-CoA <=> O-Acetyl-L-serine + CoA (R00586, EC 2.3.1.30). Catalysed by serine O-acetyltransferase: STAB901_08075.
Step 2: O-Acetyl-L-serine + Hydrogen sulfide => L-Cysteine. O-Acetyl-L-serine + Hydrogen sulfide <=> L-Cysteine + Acetate (R00897, EC 2.5.1.47). Catalysed by cysteine synthase: STAB901_06675.

[Shikimate pathway, phosphoenolpyruvate + erythrose-4P => chorismate (module M00022, partly present)]
Step 1: Phosphoenolpyruvate + D-Erythrose 4-phosphate => 2-Dehydro-3-deoxy-D-arabino-heptonate 7-phosphate. Phosphoenolpyruvate + D-Erythrose 4-phosphate + H2O <=> 2-Dehydro-3-deoxy-D-arabino-heptonate 7-phosphate + Orthophosphate (R01826, EC 2.5.1.54). Catalysed by 3-deoxy-7-phosphoheptulonate synthase: STAB901_06475.
Step 2: 2-Dehydro-3-deoxy-D-arabino-heptonate 7-phosphate => 3-Dehydroquinate. 2-Dehydro-3-deoxy-D-arabino-heptonate 7-phosphate <=> 3-Dehydroquinate + Orthophosphate (R03083, EC 4.2.3.4). Catalysed by 3-dehydroquinate synthase: STAB901_06480.
Step 3: 3-Dehydroquinate => 3-Dehydroshikimate. 3-Dehydroquinate <=> 3-Dehydroshikimate + H2O (R03084, EC 4.2.1.10). Catalysed by 3-dehydroquinate dehydratase I: aroD (STAB901_03390).
Step 4: 3-Dehydroshikimate => Shikimate. Reaction R02413. No gene is listed for this step.
Step 5: Shikimate => Shikimate 3-phosphate. ATP + Shikimate <=> ADP + Shikimate 3-phosphate (R02412, EC 2.7.1.71). Catalysed by shikimate kinase: STAB901_05765.
Step 6: Shikimate 3-phosphate => 5-O-(1-Carboxyvinyl)-3-phosphoshikimate. Phosphoenolpyruvate + Shikimate 3-phosphate <=> Orthophosphate + 5-O-(1-Carboxyvinyl)-3-phosphoshikimate (R03460, EC 2.5.1.19). Catalysed by 3-phosphoshikimate 1-carboxyvinyltransferase: STAB901_05770.
Step 7: 5-O-(1-Carboxyvinyl)-3-phosphoshikimate => Chorismate. Reaction R01714. No gene is listed for this step.

[Cysteine biosynthesis, methionine => cysteine (module M00609, partly present)]
Step 1: L-Methionine => S-Adenosyl-L-methionine. Orthophosphate + Diphosphate + S-Adenosyl-L-methionine <=> ATP + L-Methionine + H2O (R00177, EC 2.5.1.6). Catalysed by S-adenosylmethionine synthetase: STAB901_02505, STAB901_05805.
Step 2: S-Adenosyl-L-methionine => S-Adenosyl-L-homocysteine. Reaction R10404. No gene is listed for this step.
Step 3: S-Adenosyl-L-homocysteine => S-Ribosyl-L-homocysteine. S-Adenosyl-L-homocysteine + H2O <=> S-Ribosyl-L-homocysteine + Adenine (R00194, EC 3.2.2.9). Catalysed by adenosylhomocysteine nucleosidase: STAB901_02100.
Step 4: S-Ribosyl-L-homocysteine => L-Homocysteine. S-Ribosyl-L-homocysteine <=> (S)-4,5-Dihydroxypentane-2,3-dione + L-Homocysteine (R01291, EC 4.4.1.21). Catalysed by S-ribosylhomocysteine lyase: STAB901_06775.
Step 5: L-Homocysteine => L-Cystathionine. Reaction R10305. No gene is listed for this step.
Step 6: L-Cystathionine => L-Cysteine. Reaction R01001. No gene is listed for this step.

[Formaldehyde assimilation, ribulose monophosphate pathway (module M00345, partly present)]
Step 1: D-Ribulose 5-phosphate + Formaldehyde <=> D-arabino-Hex-3-ulose 6-phosphate. Reaction R05338. No gene is listed for this step.
Step 2: D-arabino-Hex-3-ulose 6-phosphate <=> D-Fructose 6-phosphate. Reaction R05339. No gene is listed for this step.
Step 3: D-Fructose 6-phosphate <=> D-Fructose 1,6-bisphosphate. ATP + D-Fructose 6-phosphate <=> ADP + D-Fructose 1,6-bisphosphate (R00756, EC 2.7.1.11). Catalysed by 6-phosphofructokinase 1: STAB901_05525.
Step 4: D-Fructose 1,6-bisphosphate <=> D-Glyceraldehyde 3-phosphate. D-Fructose 1,6-bisphosphate <=> Glycerone phosphate + D-Glyceraldehyde 3-phosphate (R01068, EC 4.1.2.13). Catalysed by fructose-bisphosphate aldolase, class II: STAB901_07790.

[Further reactions]
3-Methyl-2-oxobutanoic acid <=> L-Valine. L-Valine + 2-Oxoglutarate <=> 3-Methyl-2-oxobutanoic acid + L-Glutamate (R01214, EC 2.6.1.42). Catalysed by branched-chain amino acid aminotransferase: STAB901_03830.
(S)-3-Methyl-2-oxopentanoic acid <=> L-Isoleucine. L-Isoleucine + 2-Oxoglutarate <=> (S)-3-Methyl-2-oxopentanoic acid + L-Glutamate (R02199, EC 2.6.1.42). Catalysed by branched-chain amino acid aminotransferase: STAB901_03830.
Chorismate => Anthranilate. Chorismate + Ammonia <=> Anthranilate + Pyruvate + H2O (R00985, EC 4.1.3.27). Catalysed by anthranilate synthase component II: STAB901_08265.
Chorismate => Anthranilate. Chorismate + L-Glutamine <=> Anthranilate + Pyruvate + L-Glutamate (R00986, EC 4.1.3.27). Catalysed by anthranilate synthase component II: STAB901_08265.
Carbamoyl phosphate + L-Ornithine => L-Citrulline. Carbamoyl phosphate + L-Ornithine <=> Orthophosphate + L-Citrulline (R01398, EC 2.1.3.3). Catalysed by ornithine carbamoyltransferase: STAB901_06345.
Chorismate <=> Prephenate (R01715, EC 5.4.99.5). Catalysed by chorismate mutase: STAB901_03010.
D-Ribose 5-phosphate => 5-Phospho-alpha-D-ribose 1-diphosphate. ATP + D-Ribose 5-phosphate <=> AMP + 5-Phospho-alpha-D-ribose 1-diphosphate (R01049, EC 2.7.6.1). Catalysed by ribose-phosphate pyrophosphokinase: STAB901_00250, STAB901_04870.
L-Aspartate => L-Asparagine. ATP + L-Aspartate + Ammonia <=> AMP + Diphosphate + L-Asparagine (R00483, EC 6.3.1.1). Catalysed by aspartate--ammonia ligase: STAB901_06325.
Glycine <=> L-Serine. 5,10-Methylenetetrahydrofolate + Glycine + H2O <=> Tetrahydrofolate + L-Serine (R00945, EC 2.1.2.1). Catalysed by glycine hydroxymethyltransferase: glyA (STAB901_04965).
L-Serine => Pyruvate. L-Serine <=> Pyruvate + Ammonia (R00220, EC 4.3.1.17). Catalysed by L-serine dehydratase: STAB901_08970, STAB901_08975.
2-Oxoglutarate <=> L-Glutamate. L-Alanine + 2-Oxoglutarate <=> Pyruvate + L-Glutamate (R00258, EC 2.6.1.2). Catalysed by alanine-synthesizing transaminase: STAB901_07335.
(S)-1-Pyrroline-5-carboxylate => L-Proline. L-Proline + NAD+ <=> (S)-1-Pyrroline-5-carboxylate + NADH + H+ (R01248, EC 1.5.1.2). Catalysed by pyrroline-5-carboxylate reductase: STAB901_00735.
O-Phospho-L-serine => L-Cysteine. O-Phospho-L-serine + Hydrogen sulfide <=> L-Cysteine + Orthophosphate (R07274, EC 2.5.1.47). Catalysed by cysteine synthase: STAB901_06675.
L-Leucine <=> 4-Methyl-2-oxopentanoate. L-Leucine + 2-Oxoglutarate <=> 4-Methyl-2-oxopentanoate + L-Glutamate (R01090, EC 2.6.1.42). Catalysed by branched-chain amino acid aminotransferase: STAB901_03830.

[Modules complete in this genome]
Cysteine biosynthesis, serine => cysteine (M00021)
Glycolysis, core module involving three-carbon compounds (M00002)
PRPP biosynthesis, ribose-5P => PRPP (M00005)
Pentose phosphate pathway, non-oxidative phase, fructose-6P => ribose-5P (M00007)
Proline biosynthesis, glutamate => proline (M00015)
